2-Acyl-sn-glycero-3-phosphoglycerol (N-C14:0) metabolism (SMP0677675)

Organism: Ochrobactrum anthropi
Category: Metabolite Pathway / Metabolic
Propagated by homology from SMP0653532

Description:
The metabolism of 1-Acyl-sn-glycero-3-phosphoethanolamine compounds represents a tightly coordinated sequence of biosynthetic and degradative processes that connect lipid metabolism with central carbon pathways such as glycolysis. The pathway typically begins with the formation of glycerol 3-phosphate, generated through the NADPH-dependent reduction of dihydroxyacetone phosphate (DHAP) by glycerol-3-phosphate dehydrogenase, linking the lipid pathway to glycolytic intermediates. This glycerol 3-phosphate then serves as a foundational scaffold for phospholipid biosynthesis. In the first acylation step, glycerol-3-phosphate acyltransferase transfers an acyl group from a corresponding acyl-CoA (such as lauroyl-, myristoyl-, or palmitoyl-CoA) to the sn-1 position, producing a lysophosphatidic acid (LysoPA) species. A second acyl chain, typically unsaturated, is added at the sn-2 position by 1-acylglycerol-3-phosphate O-acyltransferase, forming a fully acylated phosphatidic acid (PA). This PA is then activated by CDP-diglyceride synthetase using cytidine triphosphate (CTP) to yield CDP-diacylglycerol (CDP-DG), a key intermediate in the biosynthesis of phospholipids. Through the action of phosphatidylserine synthase, L-serine is incorporated to form phosphatidylserine (PS), which is subsequently decarboxylated by phosphatidylserine decarboxylase to produce phosphatidylethanolamine (PE). This PE can then undergo N-acylation of its ethanolamine headgroup, catalyzed by phospholipase A1, which transfers an additional acyl group (often saturated) from an acyl-CoA to form 1-Acyl-sn-glycero-3-phosphoethanolamine (N-acyl-PE). At this point, the N-acyl-PE molecule may function as a membrane-associated signaling or structural lipid. However, it can also be routed back into central metabolism. Glycerophosphoryl diester phosphodiesterase hydrolyzes the compound to yield 1-acyl-sn-glycerol 3-phosphate, ethanolamine, and a proton. The liberated ethanolamine is further catabolized by ethanolamine ammonia-lyase, which converts it into acetaldehyde and ammonia. Acetaldehyde is then oxidized by acetaldehyde dehydrogenase in the presence of NAD⁺ and Coenzyme A to form acetyl-CoA, a core metabolic intermediate that feeds directly into the TCA cycle or glycolysis via the acetyl-CoA.